One subsystem of SRR9275455.asm1 (Gibbons-Lab/2021_microbiome_course_data), a genome-scale metabolic model of an organism or community that the file does not name: 3 reactions and 2 genes.
The model file names no subsystems; reactions are grouped by the subsystem or pathway that their identifiers have in BiGG, VMH, KEGG or MetaCyc, so a group may be only a fragment of its pathway.

1. UDP-N-acetylglucosamine diphosphorylase
   N-Acetyl-D-glucosamine 1-phosphate + UTP + H+ => Diphosphate + UDP-N-acetyl-D-glucosamine  (cytosol)
   Genes: k141_39_188

2. UDP-N-acetylglucosamine 1-carboxyvinyltransferase
   Phosphoenolpyruvate + UDP-N-acetyl-D-glucosamine => Phosphate + UDP-N-acetyl-3-O-(1-carboxyvinyl)-D-glucosamine  (cytosol)
   Genes: k141_9_21

3. UDP-N-acetylglucosamine-N-acetylmuramyl-(pentapeptide)pyrophosphoryl-undecaprenol N-acetylglucosamine transferase
   Undecaprenyl-diphospho-N-acetylmuramoyl-L-alanyl-gamma-D-glutamyl-L-lysyl-D-alanyl-D-alanine + UDP-N-acetyl-D-glucosamine <=> Undecaprenyl-diphospho-N-acetylmuramoyl-(N-acetylglucosamine)-L-alanyl-gamma-D-glutamyl-L-lysyl-D-alanyl-D-alanine + UDP + H+  (cytosol)

Genes: k141_9_21, k141_39_188

Subsystem: Cell Wall/Membrane/Envelope Metabolism